One subsystem of bin31_IDBA_re-assembly_contigs.fa_assembly.RAST.mdl (vicru93/Community-scale-metabolic-modelling-in-AD), a genome-scale metabolic model of an organism or community that the file does not name: 15 reactions and 20 genes.
The model file names no subsystems; reactions are grouped by the subsystem or pathway that their identifiers have in BiGG, VMH, KEGG or MetaCyc, so a group may be only a fragment of its pathway.

- H+ [extracellular space] + Nitrite [extracellular space] <=> H+ [cytosol] + Nitrite [cytosol]. nitrite transport in via proton symport, reversible, encoded by bin31_IDBA_re-assembly_contigs.fa_assembly.RAST.CDS.516_mRNA and bin31_IDBA_re-assembly_contigs.fa_assembly.RAST.CDS.2085_mRNA and bin31_IDBA_re-assembly_contigs.fa_assembly.RAST.CDS.516 and bin31_IDBA_re-assembly_contigs.fa_assembly.RAST.CDS.2085.
- Succinate [extracellular space] + H+ [extracellular space] <=> Succinate [cytosol] + H+ [cytosol]. Transport of succinate, extracellular (EC 2.A.56.-.-), encoded by bin31_IDBA_re-assembly_contigs.fa_assembly.RAST.CDS.1958_mRNA and bin31_IDBA_re-assembly_contigs.fa_assembly.RAST.CDS.1958 and bin31_IDBA_re-assembly_contigs.fa_assembly.RAST.CDS.1627 and bin31_IDBA_re-assembly_contigs.fa_assembly.RAST.CDS.1627_mRNA.
- Succinate [extracellular space] + 3 H+ [extracellular space] => Succinate [cytosol] + 3 H+ [cytosol]. Succintate transport via proton symport (3 H), encoded by bin31_IDBA_re-assembly_contigs.fa_assembly.RAST.CDS.1958_mRNA and bin31_IDBA_re-assembly_contigs.fa_assembly.RAST.CDS.1958 and bin31_IDBA_re-assembly_contigs.fa_assembly.RAST.CDS.1627 and bin31_IDBA_re-assembly_contigs.fa_assembly.RAST.CDS.1627_mRNA.
- H+ [extracellular space] + L-Lactate [extracellular space] <=> H+ [cytosol] + L-Lactate [cytosol]. L-lactate reversible transport via proton symport, encoded by bin31_IDBA_re-assembly_contigs.fa_assembly.RAST.CDS.1076 and bin31_IDBA_re-assembly_contigs.fa_assembly.RAST.CDS.1076_mRNA.
- Phosphate [extracellular space] + 3 Na+ [extracellular space] => Phosphate [cytosol] + 3 Na+ [cytosol]. phosphate transport in/out via three Na+ symporter (EC 2.A.58.-.-), encoded by bin31_IDBA_re-assembly_contigs.fa_assembly.RAST.CDS.1940 and bin31_IDBA_re-assembly_contigs.fa_assembly.RAST.CDS.694_mRNA and bin31_IDBA_re-assembly_contigs.fa_assembly.RAST.CDS.1940_mRNA and bin31_IDBA_re-assembly_contigs.fa_assembly.RAST.CDS.694.
- H+ [extracellular space] + L-Malate [extracellular space] <=> H+ [cytosol] + L-Malate [cytosol]. Maltose permease MAL31 (EC 2.A.56.-.-), encoded by bin31_IDBA_re-assembly_contigs.fa_assembly.RAST.CDS.1958_mRNA and bin31_IDBA_re-assembly_contigs.fa_assembly.RAST.CDS.1958 and bin31_IDBA_re-assembly_contigs.fa_assembly.RAST.CDS.1627 and bin31_IDBA_re-assembly_contigs.fa_assembly.RAST.CDS.1627_mRNA.
- H+ [extracellular space] + Choline [extracellular space] <=> H+ [cytosol] + Choline [cytosol]. choline transport via proton symport (periplasm), encoded by bin31_IDBA_re-assembly_contigs.fa_assembly.RAST.CDS.667_mRNA and bin31_IDBA_re-assembly_contigs.fa_assembly.RAST.CDS.667.
- Fe2+ [cytosol] <=> Fe2+ [extracellular space]. iron (II) transport via diffusion (extracellular to periplasm), encoded by bin31_IDBA_re-assembly_contigs.fa_assembly.RAST.CDS.2147 and bin31_IDBA_re-assembly_contigs.fa_assembly.RAST.CDS.411_mRNA and bin31_IDBA_re-assembly_contigs.fa_assembly.RAST.CDS.2147_mRNA and bin31_IDBA_re-assembly_contigs.fa_assembly.RAST.CDS.411.
- Pyruvate [extracellular space] + H+ [extracellular space] <=> Pyruvate [cytosol] + H+ [cytosol]. pyruvate reversible transport via proton symport, no gene assigned.
- NH3 [extracellular space] <=> NH3 [cytosol]. Ammonia transport via diffusion, no gene assigned.
- Acetate [extracellular space] + H+ [extracellular space] <=> Acetate [cytosol] + H+ [cytosol]. acetate reversible transport via proton symport (EC 2.A.1.13.-), no gene assigned.
- Acetaldehyde [cytosol] <=> Acetaldehyde [extracellular space]. acetaldehyde transport via diffusion (extracellular to periplasm), no gene assigned.
- NO [cytosol] <=> NO [extracellular space]. nitric oxide transport via diffusion (extracellular to periplasm), no gene assigned.
- Sulfite [cytosol] <=> Sulfite [extracellular space]. sulfite transport via diffusion (extracellular to periplasm), no gene assigned.
- H+ [extracellular space] + Thiamin [extracellular space] => H+ [cytosol] + Thiamin [cytosol]. Thiamine transporter, no gene assigned.

Subsystem: Transport, extracellular